Model Exported from COBRA Toolbox (hongzhonglu/yeast_GEM_multi_omics_analysis): Transport [ce, erm]
Organism: Saccharomyces cerevisiae S288C
52 reactions and 1 gene.

reaction | equation | compartment | EC | gene rule | PMID
1-phosphatidyl-1D-myo-inositol (1-16:0, 2-16:1) transport, ER membrane-cell envelope | 1-phosphatidyl-1D-myo-inositol (1-16:0, 2-16:1) (s_3118) ⇌ 1-phosphatidyl-1D-myo-inositol (1-16:0, 2-16:1) (s_3323) | cytoplasm | - | - | -
1-phosphatidyl-1D-myo-inositol (1-16:1, 2-16:1) transport, ER membrane-cell envelope | 1-phosphatidyl-1D-myo-inositol (1-16:1, 2-16:1) (s_3119) ⇌ 1-phosphatidyl-1D-myo-inositol (1-16:1, 2-16:1) (s_3326) | cytoplasm | - | - | -
1-phosphatidyl-1D-myo-inositol (1-18:0, 2-16:1) transport, ER membrane-cell envelope | 1-phosphatidyl-1D-myo-inositol (1-18:0, 2-16:1) (s_3120) ⇌ 1-phosphatidyl-1D-myo-inositol (1-18:0, 2-16:1) (s_3328) | cytoplasm | - | - | -
1-phosphatidyl-1D-myo-inositol (1-18:1, 2-16:1) transport, ER membrane-cell envelope | 1-phosphatidyl-1D-myo-inositol (1-18:1, 2-16:1) (s_3121) ⇌ 1-phosphatidyl-1D-myo-inositol (1-18:1, 2-16:1) (s_3330) | cytoplasm | - | - | -
1-phosphatidyl-1D-myo-inositol (1-16:0, 2-18:1) transport, ER membrane-cell envelope | 1-phosphatidyl-1D-myo-inositol (1-16:0, 2-18:1) (s_3122) ⇌ 1-phosphatidyl-1D-myo-inositol (1-16:0, 2-18:1) (s_3332) | cytoplasm | - | - | -
1-phosphatidyl-1D-myo-inositol (1-16:1, 2-18:1) transport, ER membrane-cell envelope | 1-phosphatidyl-1D-myo-inositol (1-16:1, 2-18:1) (s_3123) ⇌ 1-phosphatidyl-1D-myo-inositol (1-16:1, 2-18:1) (s_3334) | cytoplasm | - | - | -
1-phosphatidyl-1D-myo-inositol (1-18:0, 2-18:1) transport, ER membrane-cell envelope | 1-phosphatidyl-1D-myo-inositol (1-18:0, 2-18:1) (s_3124) ⇌ 1-phosphatidyl-1D-myo-inositol (1-18:0, 2-18:1) (s_3336) | cytoplasm | - | - | -
1-phosphatidyl-1D-myo-inositol (1-18:1, 2-18:1) transport, ER membrane-cell envelope | 1-phosphatidyl-1D-myo-inositol (1-18:1, 2-18:1) (s_3125) ⇌ 1-phosphatidyl-1D-myo-inositol (1-18:1, 2-18:1) (s_3338) | cytoplasm | - | - | -
phosphatidylcholine (1-16:0, 2-16:1) transport, ER membrane-cell envelope | phosphatidylcholine (1-16:0, 2-16:1) (s_3207) ⇌ phosphatidylcholine (1-16:0, 2-16:1) (s_3448) | cytoplasm | - | - | -
phosphatidylcholine (1-16:1, 2-16:1) transport, ER membrane-cell envelope | phosphatidylcholine (1-16:1, 2-16:1) (s_3208) ⇌ phosphatidylcholine (1-16:1, 2-16:1) (s_3452) | cytoplasm | - | - | -
phosphatidylcholine (1-18:0, 2-16:1) transport, ER membrane-cell envelope | phosphatidylcholine (1-18:0, 2-16:1) (s_3209) ⇌ phosphatidylcholine (1-18:0, 2-16:1) (s_3454) | cytoplasm | - | - | -
phosphatidylcholine (1-18:1, 2-16:1) transport, ER membrane-cell envelope | phosphatidylcholine (1-18:1, 2-16:1) (s_3210) ⇌ phosphatidylcholine (1-18:1, 2-16:1) (s_3456) | cytoplasm | - | - | -
phosphatidylcholine (1-16:0, 2-18:1) transport, ER membrane-cell envelope | phosphatidylcholine (1-16:0, 2-18:1) (s_3211) ⇌ phosphatidylcholine (1-16:0, 2-18:1) (s_3458) | cytoplasm | - | - | -
phosphatidylcholine (1-16:1, 2-18:1) transport, ER membrane-cell envelope | phosphatidylcholine (1-16:1, 2-18:1) (s_3212) ⇌ phosphatidylcholine (1-16:1, 2-18:1) (s_3460) | cytoplasm | - | - | -
phosphatidylcholine (1-18:0, 2-18:1) transport, ER membrane-cell envelope | phosphatidylcholine (1-18:0, 2-18:1) (s_3213) ⇌ phosphatidylcholine (1-18:0, 2-18:1) (s_3461) | cytoplasm | - | - | -
phosphatidylcholine (1-18:1, 2-18:1) transport, ER membrane-cell envelope | phosphatidylcholine (1-18:1, 2-18:1) (s_3214) ⇌ phosphatidylcholine (1-18:1, 2-18:1) (s_3462) | cytoplasm | - | - | -
phosphatidylethanolamine (1-16:0, 2-16:1) transport, ER membrane-cell envelope | phosphatidylethanolamine (1-16:0, 2-16:1) (s_3181) ⇌ phosphatidylethanolamine (1-16:0, 2-16:1) (s_3465) | cytoplasm | - | DRS2 | -
phosphatidylethanolamine (1-16:1, 2-16:1) transport, ER membrane-cell envelope | phosphatidylethanolamine (1-16:1, 2-16:1) (s_3185) ⇌ phosphatidylethanolamine (1-16:1, 2-16:1) (s_3467) | cytoplasm | - | DRS2 | -
phosphatidylethanolamine (1-18:0, 2-16:1) transport, ER membrane-cell envelope | phosphatidylethanolamine (1-18:0, 2-16:1) (s_3187) ⇌ phosphatidylethanolamine (1-18:0, 2-16:1) (s_3469) | cytoplasm | - | DRS2 | -
phosphatidylethanolamine (1-18:1, 2-16:1) transport, ER membrane-cell envelope | phosphatidylethanolamine (1-18:1, 2-16:1) (s_3189) ⇌ phosphatidylethanolamine (1-18:1, 2-16:1) (s_3471) | cytoplasm | - | DRS2 | -
phosphatidylethanolamine (1-16:0, 2-18:1) transport, ER membrane-cell envelope | phosphatidylethanolamine (1-16:0, 2-18:1) (s_3191) ⇌ phosphatidylethanolamine (1-16:0, 2-18:1) (s_3473) | cytoplasm | - | DRS2 | -
phosphatidylethanolamine (1-16:1, 2-18:1) transport, ER membrane-cell envelope | phosphatidylethanolamine (1-16:1, 2-18:1) (s_3193) ⇌ phosphatidylethanolamine (1-16:1, 2-18:1) (s_3474) | cytoplasm | - | DRS2 | -
phosphatidylethanolamine (1-18:0, 2-18:1) transport, ER membrane-cell envelope | phosphatidylethanolamine (1-18:0, 2-18:1) (s_3195) ⇌ phosphatidylethanolamine (1-18:0, 2-18:1) (s_3475) | cytoplasm | - | DRS2 | -
phosphatidylethanolamine (1-18:1, 2-18:1) transport, ER membrane-cell envelope | phosphatidylethanolamine (1-18:1, 2-18:1) (s_3197) ⇌ phosphatidylethanolamine (1-18:1, 2-18:1) (s_3476) | cytoplasm | - | DRS2 | -
lignoceric acid transport, cell envelope-ER membrane | lignoceric acid (s_2864) ⇌ lignoceric acid (s_2869) | cytoplasm | - | - | -
cerotic acid transport, cell envelope-ER membrane | cerotic acid (s_2866) ⇌ cerotic acid (s_2870) | cytoplasm | - | - | -
phosphatidate (1-16:0, 2-16:1) transport, cell envelope-ER membrane | phosphatidate (1-16:0, 2-16:1) (s_3527) ⇌ phosphatidate (1-16:0, 2-16:1) (s_2954) | cytoplasm | - | - | -
phosphatidate (1-16:1, 2-16:1) transport, cell envelope-ER membrane | phosphatidate (1-16:1, 2-16:1) (s_3528) ⇌ phosphatidate (1-16:1, 2-16:1) (s_2956) | cytoplasm | - | - | -
phosphatidate (1-18:0, 2-16:1) transport, cell envelope-ER membrane | phosphatidate (1-18:0, 2-16:1) (s_3529) ⇌ phosphatidate (1-18:0, 2-16:1) (s_2958) | cytoplasm | - | - | -
phosphatidate (1-18:1, 2-16:1) transport, cell envelope-ER membrane | phosphatidate (1-18:1, 2-16:1) (s_3530) ⇌ phosphatidate (1-18:1, 2-16:1) (s_2960) | cytoplasm | - | - | -
phosphatidate (1-16:0, 2-18:1) transport, cell envelope-ER membrane | phosphatidate (1-16:0, 2-18:1) (s_3531) ⇌ phosphatidate (1-16:0, 2-18:1) (s_2955) | cytoplasm | - | - | -
phosphatidate (1-16:1, 2-18:1) transport, cell envelope-ER membrane | phosphatidate (1-16:1, 2-18:1) (s_3532) ⇌ phosphatidate (1-16:1, 2-18:1) (s_2957) | cytoplasm | - | - | -
phosphatidate (1-18:0, 2-18:1) transport, cell envelope-ER membrane | phosphatidate (1-18:0, 2-18:1) (s_3533) ⇌ phosphatidate (1-18:0, 2-18:1) (s_2959) | cytoplasm | - | - | -
phosphatidate (1-18:1, 2-18:1) transport, cell envelope-ER membrane | phosphatidate (1-18:1, 2-18:1) (s_3534) ⇌ phosphatidate (1-18:1, 2-18:1) (s_2961) | cytoplasm | - | - | -
1-phosphatidyl-1D-myo-inositol 4-phosphate (1-16:0, 2-16:1) transport, cell envelope-ER membrane | 1-phosphatidyl-1D-myo-inositol 4-phosphate (1-16:0, 2-16:1) (s_3325) ⇌ 1-phosphatidyl-1D-myo-inositol 4-phosphate (1-16:0, 2-16:1) (s_3584) | cytoplasm | - | - | -
1-phosphatidyl-1D-myo-inositol 4-phosphate (1-16:1, 2-16:1) transport, cell envelope-ER membrane | 1-phosphatidyl-1D-myo-inositol 4-phosphate (1-16:1, 2-16:1) (s_3327) ⇌ 1-phosphatidyl-1D-myo-inositol 4-phosphate (1-16:1, 2-16:1) (s_3585) | cytoplasm | - | - | -
1-phosphatidyl-1D-myo-inositol 4-phosphate (1-18:0, 2-16:1) transport, cell envelope-ER membrane | 1-phosphatidyl-1D-myo-inositol 4-phosphate (1-18:0, 2-16:1) (s_3329) ⇌ 1-phosphatidyl-1D-myo-inositol 4-phosphate (1-18:0, 2-16:1) (s_3586) | cytoplasm | - | - | -
1-phosphatidyl-1D-myo-inositol 4-phosphate (1-18:1, 2-16:1) transport, cell envelope-ER membrane | 1-phosphatidyl-1D-myo-inositol 4-phosphate (1-18:1, 2-16:1) (s_3331) ⇌ 1-phosphatidyl-1D-myo-inositol 4-phosphate (1-18:1, 2-16:1) (s_3587) | cytoplasm | - | - | -
1-phosphatidyl-1D-myo-inositol 4-phosphate (1-16:0, 2-18:1) transport, cell envelope-ER membrane | 1-phosphatidyl-1D-myo-inositol 4-phosphate (1-16:0, 2-18:1) (s_3333) ⇌ 1-phosphatidyl-1D-myo-inositol 4-phosphate (1-16:0, 2-18:1) (s_3588) | cytoplasm | - | - | -
1-phosphatidyl-1D-myo-inositol 4-phosphate (1-16:1, 2-18:1) transport, cell envelope-ER membrane | 1-phosphatidyl-1D-myo-inositol 4-phosphate (1-16:1, 2-18:1) (s_3335) ⇌ 1-phosphatidyl-1D-myo-inositol 4-phosphate (1-16:1, 2-18:1) (s_3589) | cytoplasm | - | - | -
1-phosphatidyl-1D-myo-inositol 4-phosphate (1-18:0, 2-18:1) transport, cell envelope-ER membrane | 1-phosphatidyl-1D-myo-inositol 4-phosphate (1-18:0, 2-18:1) (s_3337) ⇌ 1-phosphatidyl-1D-myo-inositol 4-phosphate (1-18:0, 2-18:1) (s_3590) | cytoplasm | - | - | -
1-phosphatidyl-1D-myo-inositol 4-phosphate (1-18:1, 2-18:1) transport, cell envelope-ER membrane | 1-phosphatidyl-1D-myo-inositol 4-phosphate (1-18:1, 2-18:1) (s_3339) ⇌ 1-phosphatidyl-1D-myo-inositol 4-phosphate (1-18:1, 2-18:1) (s_3591) | cytoplasm | - | - | -
1-phosphatidyl-1D-myo-inositol 4,5-bisphosphate (1-16:0, 2-16:1) transport, cell envelope-ER membrane | 1-phosphatidyl-1D-myo-inositol 4,5-bisphosphate (1-16:0, 2-16:1) (s_3408) ⇌ 1-phosphatidyl-1D-myo-inositol 4,5-bisphosphate (1-16:0, 2-16:1) (s_3608) | cytoplasm | - | - | -
1-phosphatidyl-1D-myo-inositol 4,5-bisphosphate (1-16:1, 2-16:1) transport, cell envelope-ER membrane | 1-phosphatidyl-1D-myo-inositol 4,5-bisphosphate (1-16:1, 2-16:1) (s_3409) ⇌ 1-phosphatidyl-1D-myo-inositol 4,5-bisphosphate (1-16:1, 2-16:1) (s_3609) | cytoplasm | - | - | -
1-phosphatidyl-1D-myo-inositol 4,5-bisphosphate (1-18:0, 2-16:1) transport, cell envelope-ER membrane | 1-phosphatidyl-1D-myo-inositol 4,5-bisphosphate (1-18:0, 2-16:1) (s_3410) ⇌ 1-phosphatidyl-1D-myo-inositol 4,5-bisphosphate (1-18:0, 2-16:1) (s_3610) | cytoplasm | - | - | -
1-phosphatidyl-1D-myo-inositol 4,5-bisphosphate (1-18:1, 2-16:1) transport, cell envelope-ER membrane | 1-phosphatidyl-1D-myo-inositol 4,5-bisphosphate (1-18:1, 2-16:1) (s_3411) ⇌ 1-phosphatidyl-1D-myo-inositol 4,5-bisphosphate (1-18:1, 2-16:1) (s_3611) | cytoplasm | - | - | -
1-phosphatidyl-1D-myo-inositol 4,5-bisphosphate (1-16:0, 2-18:1) transport, cell envelope-ER membrane | 1-phosphatidyl-1D-myo-inositol 4,5-bisphosphate (1-16:0, 2-18:1) (s_3412) ⇌ 1-phosphatidyl-1D-myo-inositol 4,5-bisphosphate (1-16:0, 2-18:1) (s_3612) | cytoplasm | - | - | -
1-phosphatidyl-1D-myo-inositol 4,5-bisphosphate (1-16:1, 2-18:1) transport, cell envelope-ER membrane | 1-phosphatidyl-1D-myo-inositol 4,5-bisphosphate (1-16:1, 2-18:1) (s_3413) ⇌ 1-phosphatidyl-1D-myo-inositol 4,5-bisphosphate (1-16:1, 2-18:1) (s_3613) | cytoplasm | - | - | -
1-phosphatidyl-1D-myo-inositol 4,5-bisphosphate (1-18:0, 2-18:1) transport, cell envelope-ER membrane | 1-phosphatidyl-1D-myo-inositol 4,5-bisphosphate (1-18:0, 2-18:1) (s_3414) ⇌ 1-phosphatidyl-1D-myo-inositol 4,5-bisphosphate (1-18:0, 2-18:1) (s_3614) | cytoplasm | - | - | -
1-phosphatidyl-1D-myo-inositol 4,5-bisphosphate (1-18:1, 2-18:1) transport, cell envelope-ER membrane | 1-phosphatidyl-1D-myo-inositol 4,5-bisphosphate (1-18:1, 2-18:1) (s_3415) ⇌ 1-phosphatidyl-1D-myo-inositol 4,5-bisphosphate (1-18:1, 2-18:1) (s_3615) | cytoplasm | - | - | -
zymosteryl palmitoleate transport, ER membrane-cell envelope | zymosteryl palmitoleate (s_3446) ⇌ zymosteryl palmitoleate (s_3669) | cytoplasm | - | - | -
zymosteryl oleate transport, ER membrane-cell envelope | zymosteryl oleate (s_3445) ⇌ zymosteryl oleate (s_3670) | cytoplasm | - | - | -